Styrene degradation in Clostridioides difficile 630
Subsystem of 272563.120 (emmamglass/PATHGENN), a genome-scale metabolic model of Clostridioides difficile 630. It holds 3 reactions and 6 genes.
The model file names no subsystems; reactions are grouped by the subsystem or pathway that their identifiers have in BiGG, VMH, KEGG or MetaCyc, so a group may be only a fragment of its pathway.
The model names genes by KEGG entries, such as lrs:PX52LOC_04805. These are probably homologs, not this organism's own genes.

1. NIT2 (NITRILASE 2) (rxn31354_c), EC 3.5.5.1
   NH3 + PACT -> Benzyl cyanide + 2 H2O + H+  (cytosol)
   Genes: lrs:PX52LOC_04805 or cdf:CD630_28420

2. Acrylamidase (rxn38278_c), EC 3.5.1.4
   Acrylamide + H2O -> Acrylate + NH3  (cytosol)
   Genes: vei:Veis_0353 or lagg:B0E33_10030 or fbt:D770_25305

3. 2-Hydroxy-6-oxoocta-2,4,7-trienoate formylhydrolase (rxn03663_c), EC 3.7.1.9
   2-Hydroxy-6-oxoocta-2,4,7-trienoate + H2O -> Oxopent-4-enoate + H+ + Acrylate  (cytosol)
   Genes: pnp:IJ22_48610

Genes: lrs:PX52LOC_04805, cdf:CD630_28420, vei:Veis_0353, lagg:B0E33_10030, fbt:D770_25305, pnp:IJ22_48610